905011.0 (lanl/friendlyNets): Peptidoglycan biosynthesis
Organism: uncultured Anaerotruncus sp.
7 reactions and 5 genes.
The model file names no subsystems; reactions are grouped by the subsystem or pathway that their identifiers have in BiGG, VMH, KEGG or MetaCyc, so a group may be only a fragment of its pathway.

reaction | equation | compartment | EC | gene rule | PMID
UDP-N-acetylmuramoyl-L-alanyl-D-glutamyl-L-lysine:alanyl-D-alanine | Ala-Ala + UDP-N-acetylmuramoyl-L-alanyl-gamma-D-glutamyl-L-lysine + ATP -> ADP + Phosphate + H+ + UDPMurAc(oyl-L-Ala-D-gamma-Glu-L-Lys-D-Ala-D-Ala) | cytosol | 6.3.2.10 | SCJ89760.1 | -
UDPMurAc(oyl-L-Ala-D-gamma-Glu-L-Lys-D-Ala-D-Ala):undecaprenyl-phosphate phospho-N-acetylmuramoyl-pentapeptide-transferase | Undecaprenylphosphate + UDPMurAc(oyl-L-Ala-D-gamma-Glu-L-Lys-D-Ala-D-Ala) <-> MurAc(oyl-L-Ala-D-gamma-Glu-L-Lys-D-Ala-D-Ala)-diphospho- undecaprenol + UMP | cytosol | 2.7.8.13 | SCJ89768.1 | -
UDP-N-acetylmuramoyl-L-alanyl-gamma-D-glutamyl-meso-2,6-diaminopimeloyl-D-alanyl-D-alanine:undecaprenyl-phosphate phospho-N-acetylmuramoyl-pentapeptide-transferase | UDP-N-acetylmuramoyl-L-alanyl-D-glutamyl-6-carboxy-L-lysyl-D-alanyl- D-alanine + Undecaprenylphosphate <-> UMP + Undecaprenyl-diphospho-N-acetylmuramoyl-L-alanyl-D-glutamyl-meso-2-6-diaminopimeloyl-D-alanyl-D-alanine | cytosol | 2.7.8.13 | SCJ89768.1 | -
UDP-N-acetyl-D-glucosamine:undecaprenyl-diphospho-N-acetylmuramoyl-L-alanyl-gamma-D-glutamyl-meso-2,6-diaminopimeloyl-D-alanyl-D-alanine 4-beta-N-acetylglucosaminlytransferase | UDP-N-acetylglucosamine + Undecaprenyl-diphospho-N-acetylmuramoyl-L-alanyl-D-glutamyl-meso-2-6-diaminopimeloyl-D-alanyl-D-alanine <-> UDP + Undecaprenyl-diphospho-N-acetylmuramoyl--N-acetylglucosamine-L-ala-D-glu-meso-2-6-diaminopimeloyl-D-ala-D-ala | cytosol | 2.4.1.227 | SCJ89786.1 | -
UDP-N-acetyl-D-glucosamine:N-acetyl-alpha-D-muramyl(oyl-L-Ala-gamma-D-Glu-L-Lys-D-Ala-D-Ala)-diphosphoundecaprenol 4-beta-N-acetylglucosaminlytransferase | UDP-N-acetylglucosamine + MurAc(oyl-L-Ala-D-gamma-Glu-L-Lys-D-Ala-D-Ala)-diphospho- undecaprenol <-> UDP + Undecaprenyl-diphospho-N-acetylmuramoyl-(N-acetylglucosamine)-L-alanyl-gamma-D-glutamyl-L-lysyl-D-alanyl-D-alanine | cytosol | 2.4.1.227 | SCJ89786.1 | -
Undecaprenyl-diphospho-N-acetylmuramoyl-(N-acetylglucosamine)-L-alanyl-gamma-D-glutamyl-L-lysyl-D-alanyl-D-alanine:ammonia ligase (ADP-forming) | Undecaprenyl-diphospho-N-acetylmuramoyl-(N-acetylglucosamine)-L-alanyl-gamma-D-glutamyl-L-lysyl-D-alanyl-D-alanine + ATP + NH3 -> Undecaprenyl-diphospho-N-acetylmuramoyl-(N-acetylglucosamine)-L-alanyl-D-isoglutaminyl-L-lysyl-D-alanyl-D-alanine + ADP + Phosphate + H+ | cytosol | 6.3.5.- | SCJ69856.1 | -
Undecaprenyl-diphosphate phosphohydrolase | H2O + Bactoprenyl diphosphate -> Phosphate + 2 H+ + Undecaprenylphosphate | cytosol | 3.6.1.27 | SCJ80587.1 | -

Genes: SCJ89786.1, SCJ89768.1, SCJ69856.1, SCJ89760.1, SCJ80587.1